2016_02_09_model (marichards/methanococcus): Thiamin Biosynthesis
Organism: an organism or community that the file does not name
6 reactions and 4 genes.

- ATP + Toxopyrimidine <=> ADP + 4-Amino-5-phosphomethyl-2-methylpyrimidine in the cytosol. ATP:4-amino-5-hydroxymethyl-2-methylpyrimidine 5-phosphotransferase (EC 2.7.1.49), encoded by mmp1639.
- ATP + 4-Amino-5-phosphomethyl-2-methylpyrimidine <=> ADP + 4-Amino-2-methyl-5-diphosphomethylpyrimidine in the cytosol. ATP:4-amino-2-methyl-5-phosphomethylpyrimidine phosphotransferase (EC 2.7.4.7), encoded by mmp1639.
- H+ + 4-Amino-2-methyl-5-diphosphomethylpyrimidine + 4-Methyl-5--2-phosphoethyl-thiazole <=> PPi + Thiamine phosphate in the cytosol. 2-Methyl-4-amino-5-hydroxymethylpyrimidine-diphosphate:4-methyl-5- (EC 2.5.1.3), encoded by mmp1139.
- ATP + Thiamine phosphate <=> ADP + TPP in the cytosol. ATP:thiamin-phosphate phosphotransferase (EC 2.7.4.16), encoded by mmp1124.
- ATP + 4-Methyl-5--2-hydroxyethyl-thiazole <=> ADP + 4-Methyl-5--2-phosphoethyl-thiazole in the cytosol. ATP:4-methyl-5-(2-hydroxyethyl)-thiazole 2-phosphotransferase (EC 2.7.1.50), encoded by mmp1138.
- ATP + Thiamin => ADP + Thiamine phosphate in the cytosol. ATP:thiamine phosphotransferase (EC 2.7.1.89), no gene assigned.